Cardiolipin Biosynthesis CL(16:0/18:2(9Z,12Z)/16:0/22:5(7Z,10Z,13Z,16Z,19Z)) (SMP0077461, PW078477)

Organism: Bos taurus
Category: Metabolic

Summary
Cardiolipin (CL) is an important component of the inner mitochondrial membrane where it constitutes about 20% of the total lipid composition. It is essential for the optimal function of numerous enzymes that are involved in mitochondrial energy metabolism. (Wikipedia) Cardiolipin biosynthesis occurs mainly in the mitochondria, but there also exists an alternative synthesis route for CDP-diacylglycerol that takes place in the endoplasmic reticulum. This second route may supplement this pathway. All membrane-localized enzymes are coloured dark green in the image. First, dihydroxyacetone phosphate (or glycerone phosphate) from glycolysis is used by the cytosolic enzyme glycerol-3-phosphate dehydrogenase [NAD(+)] to synthesize sn-glycerol 3-phosphate. Second, the mitochondrial outer membrane enzyme glycerol-3-phosphate acyltransferase esterifies an acyl-group to the sn-1 position of sn-glycerol 3-phosphate to form 1-acyl-sn-glycerol 3-phosphate (lysophosphatidic acid or LPA). Third, the enzyme 1-acyl-sn-glycerol-3-phosphate acyltransferase converts LPA into phosphatidic acid (PA or 1,2-diacyl-sn-glycerol 3-phosphate) by esterifying an acyl-group to the sn-2 position of the glycerol backbone. PA is then transferred to the inner mitochondrial membrane to continue cardiolipin synthesis. Fourth, magnesium-dependent phosphatidate cytidylyltransferase catalyzes the conversion of PA into CDP-diacylglycerol. Fifth, CDP-diacylglycerol--glycerol-3-phosphate 3-phosphatidyltransferase synthesizes phosphatidylglycerophosphate (PGP). Sixth, phosphatidylglycerophosphatase and protein-tyrosine phosphatase dephosphorylates PGP to form phosphatidylglycerol (PG). Last, cardiolipin synthase catalyzes the synthesis of cardiolipin by transferring a phosphatidyl group from a second CDP-diacylglycerol to PG. It requires a divalent metal cation cofactor.

Reactions and transport
1. NADH + Dihydroxyacetone phosphate + Hydrogen Ion => NAD + Glycerol 3-phosphate; catalysed by Glycerol-3-phosphate dehydrogenase [NAD(+)], cytoplasmic (GPD1)
2. Palmityl-CoA + Glycerol 3-phosphate => Coenzyme A + LPA(16:0/0:0); catalysed by Dihydroxyacetone phosphate acyltransferase (GNPAT)
3. Linoleoyl-CoA + LPA(16:0/0:0) => Coenzyme A + PA(16:0/18:2(9Z,12Z)); catalysed by 1-acyl-sn-glycerol-3-phosphate acyltransferase delta (AGPAT4)
4. Transport: PA(16:0/18:2(9Z,12Z)) [Mitochondrial Outer Membrane] => PA(16:0/18:2(9Z,12Z)) [Mitochondrial Inner Membrane]
5. Cytidine triphosphate + PA(16:0/18:2(9Z,12Z)) => CDP-DG(16:0/18:2(9Z,12Z)) + Pyrophosphate; catalysed by Phosphatidate cytidylyltransferase 2 (CDS2); EC 2.7.7.41
6. CDP-DG(16:0/18:2(9Z,12Z)) + Glycerol 3-phosphate => Cytidine monophosphate + PGP(16:0/18:2(9Z,12Z)); catalysed by CDP-diacylglycerol--glycerol-3-phosphate 3-phosphatidyltransferase, mitochondrial (PGS1); EC 2.7.8.5
7. Water + PGP(16:0/18:2(9Z,12Z)) => PG(16:0/18:2(9Z,12Z)) + Phosphate; catalysed by Protein tyrosine phosphatase, mitochondrial 1 (PTPMT1)
8. PG(16:0/18:2(9Z,12Z)) + CDP-DG(16:0/22:5(7Z,10Z,13Z,16Z,19Z)) => Cytidine monophosphate + CL(16:0/18:2(9Z,12Z)/16:0/22:5(7Z,10Z,13Z,16Z,19Z)); catalysed by CRLS1 protein (CRLS1)

Linked pathways
Glycolysis via Dihydroxyacetone phosphate

Proteins
Glycerol-3-phosphate dehydrogenase [NAD(+)], cytoplasmic (GPD1, Q5EA88); Phosphatidate cytidylyltransferase 2 (CDS2, A0JNC1); Dihydroxyacetone phosphate acyltransferase (GNPAT, A4IF87); CDP-diacylglycerol--glycerol-3-phosphate 3-phosphatidyltransferase, mitochondrial (PGS1, Q2KJ28); CRLS1 protein (CRLS1, A5PJS7); Protein tyrosine phosphatase, mitochondrial 1 (PTPMT1, Q2NKZ7); 1-acyl-sn-glycerol-3-phosphate acyltransferase delta (AGPAT4, Q5E9R2)

Metabolites
CDP-DG(16:0/18:2(9Z,12Z)); CDP-DG(16:0/22:5(7Z,10Z,13Z,16Z,19Z)); CL(16:0/18:2(9Z,12Z)/16:0/22:5(7Z,10Z,13Z,16Z,19Z)); Coenzyme A; Cytidine monophosphate; Cytidine triphosphate; Dihydroxyacetone phosphate; Glycerol 3-phosphate; Hydrogen Ion; LPA(16:0/0:0); Linoleoyl-CoA; NAD; NADH; PA(16:0/18:2(9Z,12Z)); PG(16:0/18:2(9Z,12Z)); PGP(16:0/18:2(9Z,12Z)); Palmityl-CoA; Phosphate; Pyrophosphate; Water